# Cardiolipin Biosynthesis CL(i-14:0/16:0/a-17:0/i-19:0) (SMP0235779)

Organism: Homo sapiens
Category: Metabolite Pathway / Metabolic

## Summary
Cardiolipin (CL) is an important component of the inner mitochondrial membrane where it constitutes about 20% of the total lipid composition. It is essential for the optimal function of numerous enzymes that are involved in mitochondrial energy metabolism (Wikipedia). Cardiolipin biosynthesis occurs mainly in the mitochondria, but there also exists an alternative synthesis route for CDP-diacylglycerol that takes place in the endoplasmic reticulum. This second route may supplement this pathway. All membrane-localized enzymes are coloured dark green in the image. First, dihydroxyacetone phosphate (or glycerone phosphate) from glycolysis is used by the cytosolic enzyme glycerol-3-phosphate dehydrogenase [NAD(+)] to synthesize sn-glycerol 3-phosphate. Second, the mitochondrial outer membrane enzyme glycerol-3-phosphate acyltransferase esterifies an acyl-group to the sn-1 position of sn-glycerol 3-phosphate to form 1-acyl-sn-glycerol 3-phosphate (lysophosphatidic acid or LPA). Third, the enzyme 1-acyl-sn-glycerol-3-phosphate acyltransferase converts LPA into phosphatidic acid (PA or 1,2-diacyl-sn-glycerol 3-phosphate) by esterifying an acyl-group to the sn-2 position of the glycerol backbone. PA is then transferred to the inner mitochondrial membrane to continue cardiolipin synthesis. Fourth, magnesium-dependent phosphatidate cytidylyltransferase catalyzes the conversion of PA into CDP-diacylglycerol. Fifth, CDP-diacylglycerol--glycerol-3-phosphate 3-phosphatidyltransferase synthesizes phosphatidylglycerophosphate (PGP). Sixth, phosphatidylglycerophosphatase and protein-tyrosine phosphatase dephosphorylates PGP to form phosphatidylglycerol (PG). Last, cardiolipin synthase catalyzes the synthesis of cardiolipin by transferring a phosphatidyl group from a second CDP-diacylglycerol to PG. It requires a divalent metal cation cofactor.

## Reactions among these elements
1. Dihydroxyacetone phosphate + NADH => Glycerol 3-phosphate + NAD; catalysed by Glycerol-3-phosphate dehydrogenase [NAD(+)], cytoplasmic (GPD1)
2. Isotetradecanoyl-CoA + Glycerol 3-phosphate => Coenzyme A + LysoPA(i-14:0/0:0); catalysed by Glycerol-3-phosphate acyltransferase (GPAM)

## Proteins
Glycerol-3-phosphate dehydrogenase [NAD(+)], cytoplasmic (GPD1, P21695); 1-Acyl-sn-glycerol-3-phosphate acyltransferase epsilon (AGPAT5, Q9NUQ2); Phosphatidate cytidylyltransferase 2 (CDS2, O95674); CDP-diacylglycerol--glycerol-3-phosphate 3-phosphatidyltransferase, mitochondrial (PGS1, Q32NB8); Phosphatidylglycerophosphatase and protein-tyrosine phosphatase 1 (PTPMT1, Q8WUK0); Cardiolipin synthase (CRLS1, Q9UJA2); Glycerol-3-phosphate acyltransferase

## Genes in the diagram
GPAM

## Metabolites
CDP-DG(a-17:0/i-19:0); Coenzyme A; Cytidine monophosphate; Cytidine triphosphate; Dihydroxyacetone phosphate; Glycerol 3-phosphate; Hydrogen Ion; Isotetradecanoyl-CoA; LysoPA(i-14:0/0:0); NAD; NADH; PG(16:0/16:0); Phosphate; Pyrophosphate; Water

## References
PMID 16678169, PMID 21173190, PMID 22409430, PMID 18238778, PMID 16460752, PMID 24549054, PMID 7772607, PMID 14702039, PMID 17974005